Pathway: Glycerolipid metabolism - Sphingobacterium sp. R2
KEGG pathway sprz00561
Organism: Sphingobacterium sp. R2 (Prokaryotes > Bacteria > Bacteroidota > Sphingobacterium)
Projected from a reference pathway through KEGG orthologs, so not all of it need apply to this organism.
Only part of this genome's gene assignments is listed here.
Class: Metabolism > Lipid metabolism

Reactions
* Glycerol => sn-Glycerol 3-phosphate. ATP + Glycerol <=> ADP + sn-Glycerol 3-phosphate (R00847, EC 2.7.1.30). Catalysed by glycerol kinase: glpK (VXM68_12385).
* Acyl phosphate + sn-Glycerol 3-phosphate => 1-Acyl-sn-glycerol 3-phosphate. Acyl phosphate + sn-Glycerol 3-phosphate <=> 1-Acyl-sn-glycerol 3-phosphate + Orthophosphate (R12241, EC 2.3.1.275). Catalysed by acyl phosphate:glycerol-3-phosphate acyltransferase: plsY (VXM68_21900).
* Acyl-[acyl-carrier protein] => Acyl phosphate. Acyl-[acyl-carrier protein] + Orthophosphate <=> Acyl phosphate + Acyl-carrier protein (R12240, EC 2.3.1.274). Catalysed by phosphate acyltransferase: plsX (VXM68_09385).
